Glycolysis/gluconeogenesis in Clostridium cadaveris AGR2141
Subsystem of AGORA 1.03 Clostridium cadaveris AGR2141, a genome-scale metabolic model of Clostridium cadaveris AGR2141. It holds 26 reactions and 39 genes.

- ethanol + NAD+ ⇌ acetaldehyde + H+ + NADH in the cytosol. alcohol dehydrogenase (ethanol) (EC 1.1.1.1, 1.1.1.71), encoded by (g.208696.CDS.659 or g.208696.CDS.391 or g.208696.CDS.586 or g.208696.CDS.2973 or g.208696.CDS.1686 or g.208696.CDS.696 or g.208696.CDS.1945) or (g.208696.CDS.391 or g.208696.CDS.586 or g.208696.CDS.2973 or g.208696.CDS.659 or g.208696.CDS.1945 or g.208696.CDS.696 or g.208696.CDS.1686).
- acetaldehyde + H2O + NAD+ → acetate + 2 H+ + NADH in the cytosol. Aldehyde Dehydrogenase (Acetaldehyde, NAD) (EC 1.2.1.3, 1.2.1.5), encoded by g.208696.CDS.319.
- D-Glycerate 2-phosphate ⇌ H2O + Phosphoenolpyruvate in the cytosol. Enolase (EC 4.2.1.11), encoded by g.208696.CDS.3003.
- ADP + H+ + Phosphoenolpyruvate → ATP + pyruvate in the cytosol. Pyruvate Kinase (EC 2.7.1.40), encoded by g.208696.CDS.121 or g.208696.CDS.3304.
- (S)-lactate + NAD+ ⇌ H+ + NADH + pyruvate in the cytosol. L-Lactate Dehydrogenase (EC 1.1.1.27), encoded by (g.208696.CDS.113 or g.208696.CDS.2016) or (g.208696.CDS.113 or g.208696.CDS.2016).
- ATP + phosphate + pyruvate → AMP + H+ + Phosphoenolpyruvate + Diphosphate in the cytosol. Pyruvate,phosphate dikinase. (EC 2.7.9.1), encoded by g.208696.CDS.1628.
- ATP + D-Fructose 1-phosphate → ADP + D-Fructose 1,6-bisphosphate + H+ in the cytosol. fructose-1-phosphate kinase (EC 2.7.1.56), encoded by ((g.208696.CDS.2321 or g.208696.CDS.292 or g.208696.CDS.2269 or g.208696.CDS.2438) and (g.208696.CDS.2269 or g.208696.CDS.2438 or g.208696.CDS.292)) or (g.208696.CDS.3050 or g.208696.CDS.1179).
- D-Fructose 1,6-bisphosphate ⇌ Dihydroxyacetone phosphate + Glyceraldehyde 3-phosphate in the cytosol. Fructose-Bisphosphate Aldolase (EC 4.1.2.13), encoded by g.208696.CDS.639.
- Dihydroxyacetone phosphate ⇌ Glyceraldehyde 3-phosphate in the cytosol. Triose-Phosphate Isomerase (EC 5.3.1.1), encoded by g.208696.CDS.3027.
- Glyceraldehyde 3-phosphate + H2O + NADP+ → 3-Phospho-D-glycerate + 2 H+ + NADPH in the cytosol. glyceraldehyde-3-phosphate dehydrogenase (NADP+) irreversible, encoded by g.208696.CDS.1103.
- 3-Phospho-D-glycerate + ATP ⇌ 3-Phospho-D-glyceroyl phosphate + ADP in the cytosol. Phosphoglycerate Kinase (EC 2.7.2.3), encoded by g.208696.CDS.3203 or g.208696.CDS.550.
- 3-Phospho-D-glyceroyl phosphate + H2O → 3-Phospho-D-glycerate + H+ + phosphate in the cytosol. Acylphosphatase (EC 3.6.1.7), encoded by g.208696.CDS.1278.
- D-Glycerate 2-phosphate ⇌ 3-Phospho-D-glycerate in the cytosol. Phosphoglycerate Mutase (EC 5.4.2.1, 5.4.2.11, 5.4.2.12), encoded by g.208696.CDS.2967.
- Glyceraldehyde 3-phosphate + NAD+ + phosphate ⇌ 3-Phospho-D-glyceroyl phosphate + H+ + NADH in the cytosol. Glyceraldehyde-3-Phosphate Dehydrogenase (EC 1.2.1.12, 1.2.1.59), encoded by g.208696.CDS.3131.
- D-Fructose 1,6-bisphosphate + H2O → D-Fructose 6-phosphate + phosphate in the cytosol. Fructose-Bisphosphatase (EC 3.1.3.11), encoded by g.208696.CDS.3223.
- beta-D-glucose 6-phosphate ⇌ D-Fructose 6-phosphate in the cytosol. beta-D-Glucose 6-phosphate ketol-isomerase (EC 5.3.1.9), encoded by g.208696.CDS.313.
- ATP + D-Fructose 6-phosphate → ADP + D-Fructose 1,6-bisphosphate + H+ in the cytosol. Phosphofructokinase (EC 2.7.1.11), encoded by (g.208696.CDS.547 or g.208696.CDS.1355 or g.208696.CDS.5) or g.208696.CDS.139.
- D-Glucose 6-phosphate ⇌ D-Fructose 6-phosphate in the cytosol. Glucose-6-Phosphate Isomerase (EC 5.3.1.9), encoded by g.208696.CDS.313.
- beta D-glucose ⇌ D-glucose in the cytosol. aldose 1-epimerase (glucose), reversible, encoded by g.208696.CDS.2965.
- ATP + D-glucose → ADP + D-Glucose 6-phosphate + H+ in the cytosol. Hexokinase (D-Glucose:ATP) (EC 2.7.1.1, 2.7.1.2), no gene assigned.
- D-Glucose 6-phosphate ⇌ beta-D-glucose 6-phosphate in the cytosol. alpha-D-Glucose 6-phosphate ketol-isomerase (EC 5.1.3.15, 5.3.1.9), encoded by g.208696.CDS.313.
- D-Glucose 1-phosphate ⇌ D-Glucose 6-phosphate in the cytosol. Phosphoglucomutase (EC 5.4.2.2, 5.4.2.5, 5.4.2.8), no gene assigned.
- ATP + D-Glucose 1-phosphate + H+ → ADP alpha-D-glucoside(2-) + Diphosphate in the cytosol. glucose-1-phosphate adenylyltransferase (EC 2.7.7.27), encoded by g.208696.CDS.3204 and g.208696.CDS.3072.
- dihydrolipoamide + NAD+ → H+ + lipoamide + NADH in the cytosol. pyruvate dehydrogenase (dihydrolipoamide dehydrogenase), encoded by g.208696.CDS.3175.
- GTP + Oxaloacetate → CO2 + GDP + Phosphoenolpyruvate in the cytosol. Phosphoenolpyruvate Carboxykinase (GTP), encoded by g.208696.CDS.1702.
- ATP + D-Tagatose 6-phosphate → ADP + H+ + D-Tagatose 1,6-biphosphate in the cytosol. Phosphofructokinase (EC 2.7.1.11, 2.7.1.144, 2.7.1.56), encoded by ((g.208696.CDS.292 or g.208696.CDS.2438 or g.208696.CDS.2269) and (g.208696.CDS.2321 or g.208696.CDS.292 or g.208696.CDS.2438 or g.208696.CDS.2269)) or (g.208696.CDS.547 or g.208696.CDS.1355 or g.208696.CDS.5) or g.208696.CDS.139 or (g.208696.CDS.1179 or g.208696.CDS.3050).

Genes: g.208696.CDS.1278, g.208696.CDS.659, g.208696.CDS.391, g.208696.CDS.586, g.208696.CDS.2973, g.208696.CDS.1686, g.208696.CDS.696, g.208696.CDS.1945, g.208696.CDS.319, g.208696.CDS.1103, g.208696.CDS.3003, g.208696.CDS.639, g.208696.CDS.3223, g.208696.CDS.2321, g.208696.CDS.292, g.208696.CDS.2269, g.208696.CDS.2438, g.208696.CDS.3050, g.208696.CDS.1179, g.208696.CDS.313, g.208696.CDS.2965, g.208696.CDS.3131, g.208696.CDS.3204, g.208696.CDS.3072, g.208696.CDS.113, g.208696.CDS.2016, g.208696.CDS.3175, g.208696.CDS.1702, g.208696.CDS.547, g.208696.CDS.1355, g.208696.CDS.5, g.208696.CDS.139, g.208696.CDS.3203, g.208696.CDS.550, g.208696.CDS.2967, g.208696.CDS.1628, g.208696.CDS.121, g.208696.CDS.3304, g.208696.CDS.3027